794851.3 (emmamglass/PATHGENN): Cysteine and methionine metabolism
Organism: Helicobacter pylori Sat464
19 reactions and 31 genes.
The model file names no subsystems; reactions are grouped by the subsystem or pathway that their identifiers have in BiGG, VMH, KEGG or MetaCyc, so a group may be only a fragment of its pathway.
Gene identifiers with a prefix, such as aae:aq_2114, appear to be sequence matches in KEGG and can belong to other species.

- methylthioribose-1-phosphate <=> methylthioribulose-1-phosphate in the cytosol. 5-Methylthio-5-deoxy-D-ribose-1-phosphate ketol-isomerase (EC 5.3.1.23), encoded by aae:aq_2114.
- L-Serine <=> Dehydroalanine + H2O in the cytosol. L-Serine hydro-lyase (deaminating) (EC 4.3.1.17), encoded by hpt:HPSAT_00620.
- L-Cystine + H2O <=> Thiocysteine + NH3 + Pyruvate in the cytosol. L-Cystine L-Cysteine-Lyase (Deaminating) (EC 4.4.1.1, 4.4.1.8), encoded by hpt:HPSAT_00500.
- (2R)-2-azaniumyl-4-{[(2R)-2-azaniumyl-2-carboxylatoethyl]sulfanyl}butanoate + H2O => NH3 + Pyruvate + Homocysteine in the cytosol. Beta-cystathionase (EC 4.4.1.8), encoded by hpt:HPSAT_00500.
- Homocysteine + 5-Methyltetrahydrofolate <=> L-Methionine + Tetrahydrofolate in the cytosol. 5-Methyltetrahydrofolate:L-homocysteine S-methyltransferase (EC 2.1.1.13), encoded by daa:AKL17_2636.
- 4-methylthio 2-oxobutyrate + L-Glutamate <=> L-Methionine + 2-Oxoglutarate in the cytosol. 2-keto-4-methylthiobutyrate transamination (EC 2.6.1.5, 2.6.1.57), encoded by mdv:C5Q96_00430.
- L-Cysteate + 2-Oxoglutarate <=> 3-Sulfopyruvate + L-Glutamate in the cytosol. L-Cysteate:2-oxoglutarate aminotransferase (EC 2.6.1.1), encoded by hpt:HPSAT_03430.
- 3-Sulfinoalanine + 2-Oxoglutarate <=> 3-Sulfinopyruvate + L-Glutamate in the cytosol. 3-Sulfino-L-Alanine:2-Oxoglutarate Aminotransferase (EC 2.6.1.1), encoded by hpt:HPSAT_03430.
- Mercaptopyruvate + L-Glutamate <=> 2-Oxoglutarate + L-Cysteine in the cytosol. CGT (EC 2.6.1.1, 2.6.1.3), encoded by hpt:HPSAT_03430.
- H2O + L-Cysteine => H2S + NH3 + Pyruvate + H+ in the cytosol. L-Cysteine Hydrogen-Sulfide-Lyase (Deaminating; Pyruvate-Forming) (EC 4.1.99.1, 4.4.1.1, 4.4.1.28), encoded by hpt:HPSAT_00500.
- H2S + O-Acetyl-L-serine => Acetate + L-Cysteine in the cytosol. Cysteine Synthase (EC 2.5.1.47, 2.5.1.65), encoded by hpt:HPSAT_00505.
- H2O + ATP + L-Methionine => Phosphate + PPi + S-Adenosyl-L-methionine + H+ in the cytosol. Methionine Adenosyltransferase (EC 2.5.1.6), encoded by hhq:HPSH169_00970.
- S-Adenosyl-L-methionine + DNA cytosine <=> S-Adenosyl-homocysteine + DNA 5-methylcytosine + H+ in the cytosol. DNA (cytosine-5-)-methyltransferase (EC 2.1.1.37), encoded by hpm:HPSJM_02420 or hps:HPSH_05770 or hpt:HPSAT_02475 or hca:HPPC18_00245 or sgq:SGLAD_v1c04160 or echg:FY206_05140 or hcn:HPB14_00245 or aarg:Aargi30884_20100 or mani:DP067_03585 or ank:AnaeK_3948 or ere:EUBREC_0628 or pey:EE896_21945 or hpt:HPSAT_02310 or mbh:MMB_0688 or leq:BCB68_09495 or cis:CINS_0044 or gle:CJD39_08640 or hpt:HPSAT_00250 or hhr:HPSH417_01770.
- H2O + S-Adenosyl-homocysteine <=> S-Ribosylhomocysteine + Adenine in the cytosol. S-Adenosyl-L-homocysteine homocysteinylribohydrolase (EC 3.2.2.9), encoded by hps:HPSH_00440.
- H2O + 5-Methylthioadenosine <=> 5-Methylthio-D-ribose + Adenine in the cytosol. 5'-methylthioadenosine nucleosidase (EC 3.2.2.16, 3.2.2.9), encoded by hps:HPSH_00440.
- S-Ribosylhomocysteine => N-(3-Oxododecanoyl)homoserine lactone + Homocysteine in the cytosol. S-(5-deoxy-D-ribos-5-yl)-L-homocysteine homocysteine-lyase[(4S)-4,5-dihydroxypentan-2,3-dione-forming] (EC 4.4.1.21), encoded by hpo:HMPREF4655_20349.
- Acetyl-CoA + L-Serine <=> CoA + O-Acetyl-L-serine in the cytosol. Serine Acetyltransferase (EC 2.3.1.30), encoded by hpt:HPSAT_05840.
- Putrescine + S-Adenosylmethioninamine <=> 5-Methylthioadenosine + Spermidine + H+ in the cytosol. Putrescine Aminopropyltransferase (EC 2.5.1.16), encoded by hpt:HPSAT_02600.
- Spermine + H+ + 5-Methylthioadenosine <=> Spermidine + S-Adenosylmethioninamine in the cytosol. S-Adenosylmethioninamine:Spermidine 3-Aminopropyltransferase (EC 2.5.1.16, 2.5.1.22), encoded by hpt:HPSAT_02600.